# Phospholipid Biosynthesis CL(14:1(11Z)/26:1(9Z)/14:1(11Z)/26:1(9Z)) (PW755114)

Organism: Escherichia coli
Category: Metabolic

## Description
Phospholipids are membrane components in E. coli. The major phospholipids of E. coli are phosphatidylethanolamine, phosphatidylglycerol and cardiolipin. All phospholipids contain sn-glycerol-3-phosphate esterified with fatty acids at the sn-1 and sn-2 positions. The reaction starts from a glycerone phosphate (dihydroxyacetone phosphate) produced in glycolysis. The glycerone phosphate is transformed to a sn-glycerol 3-phosphate (glycerol 3 phosphate) by NADPH driven glycerol-3-phosphate dehydrogenase. Sn-glycerol 3-phosphate is transformed to a 1-acyl-sn-glycerol 3-phosphate(1-oleyl-2-lyso-phosphatidate , 1-palmitoylglycerol 3-phosphate , 1-stearoyl-sn-glycerol 3-phosphate). This can be achieve by a sn-glycerol-3-phosphate 1-0-acyltransferase that interacts either with a long-chain acyl-CoA or with an acyl-[acp]. The 1-acyl-sn-glycerol 3-phosphate is transformed into a 1,2-diacyl-sn-glycerol 3-phosphate through a 1-acylglycerol-3-phosphate O-acyltransferase. This compound is then converted into a CPD-diacylglycerol through a CTP (phosphatidate cytididyltransferase. CPD-diacylglycerol can be transformed either to a L-1-phosphatidylserine or a L-1-phosphatidylglycerol-phosphate through a phosphatidylserine synthase or a phosphatidylglycerophosphate synthase respectively. The L-1-phosphatidylserine transforms into L-1-phosphatidylethanolamine through a phosphatidylserine decarboxylase, o the other hand L-1-phosphatidylglycerol-phosphate gets transformed into a L-1-phosphatidyl-glycerol through a phosphatidylglycerophosphatase. These 2 products combines produce a cardiolipin and a ethanolamine. The L-1 phosphatidyl-glycerol can also interact with cardiolipin synthase resulting in a glycerol and a cardiolipin.

## Reactions among these elements
1. Dihydroxyacetone phosphate + Hydrogen Ion + NADPH => NADP + Glycerol 3-phosphate; catalyst: glycerol-3-phosphate dehydrogenase (aerobic) (gpsA)

## Proteins
Glycerol-3-phosphate dehydrogenase [NAD(P)+] (gpsA, P0A6S7); Glycerol-3-phosphate acyltransferase (plsB, P0A7A7); 1-acyl-sn-glycerol-3-phosphate acyltransferase (plsC, P26647); Phosphatidate cytidylyltransferase (cdsA, P0ABG1); CDP-diacylglycerol--serine O-phosphatidyltransferase (pssA, P23830); Phosphatidylserine decarboxylase proenzyme (psd, P0A8K1); CDP-diacylglycerol--glycerol-3-phosphate 3-phosphatidyltransferase (pgsA, P0ABF8); Phosphatidylglycerophosphatase B (pgpB, P0A924); Phosphatidylglycerophosphatase A (pgpA, P18200); Cardiolipin synthase C (clsC, P75919)

## Metabolites
Carbon dioxide; CDP-DG(14:1(11Z)/26:1(9Z)); Coenzyme A; Cytidine monophosphate; Cytidine triphosphate; DG(14:1(11Z)/26:1(9Z)/0:0); Dihydroxyacetone phosphate; Ethanolamine; Glycerol 3-phosphate; Hydrogen Ion; L-Serine; LysoPA(14:1(11Z)/0:0); NADP; NADPH; PG(14:1(11Z)/26:1(9Z)); PGP(14:1(11Z)/26:1(9Z)); Phosphate; Pyrophosphate; Water

## References
PMID 26443744